Vancomycin resistance - Rippkaea orientalis PCC 8802
KEGG pathway cyh01502
Organism: Rippkaea orientalis PCC 8802 (Prokaryotes > Bacteria > Cyanobacteriota > Rippkaea)
The steps and any description are KEGG's general ones. This genome's genes are matched to them by orthology.
Class: Human Diseases > Drug resistance: antimicrobial

[Genes]
  Cyan8802_1425: peptidase M15D vanX D-ala-D-ala dipeptidase [K08641; EC 3.4.13.22]
  Cyan8802_2763: D-alanine/D-alanine ligase [K01921; EC 6.3.2.4]
  Cyan8802_0923: alanine racemase [K01775; EC 5.1.1.1]
  Cyan8802_2422: UDP-N-acetylmuramoylalanyl-D-glutamyl-2,6-diaminopimelate/D-alanyl-D-alanyl ligase [K01929; EC 6.3.2.10]
  Cyan8802_4427: phospho-N-acetylmuramoyl-pentapeptide-transferase [K01000; EC 2.7.8.13]
  Cyan8802_4157: UDP-N-acetylglucosamine--N-acetylmuramyl-(pentapeptide) pyrophosphoryl-undecaprenol N-acetylglucosamine transferase [K02563; EC 2.4.1.227]
  Cyan8802_3270: peptidase M15B and M15C DD-carboxypeptidase VanY/endolysin [K07260; EC 3.4.17.14]
